One subsystem of SRR9275425.asm1 (Gibbons-Lab/2021_microbiome_course_data), a genome-scale metabolic model of an organism or community that the file does not name: 6 reactions and 6 genes.
The model file names no subsystems; reactions are grouped by the subsystem or pathway that their identifiers have in BiGG, VMH, KEGG or MetaCyc, so a group may be only a fragment of its pathway.

reaction | equation | compartment | EC | gene rule | PMID
A6PAG | ATP + D-Galactose -> ADP + D-Galactose 6-phosphate + H+ | cytosol | - | k141_24_8 | -
A6PAG2 | ATP + Beta D-Galactose -> ADP + D-Galactose 6-phosphate + H+ | cytosol | - | k141_24_8 | -
ABFPT2 | ATP + Beta-D-fructose -> ADP + D-Fructose 6-phosphate + H+ | cytosol | - | - | -
D Fructose 1 phosphate D glyceraldehyde 3 phosphate lyase | D-Fructose 1-phosphate <-> Dihydroxyacetone phosphate + D-Glyceraldehyde | cytosol | 4.1.2.13 | k141_44_12 | -
Mannose 1 phosphate guanylyltransferase | GTP + H+ + D-Mannose 1-phosphate -> GDP-D-mannose + Diphosphate | cytosol | 2.7.7.13 | k141_29_24 or k141_34_105 or k141_60_68 | -
D sorbitol dehydrogenase  D fructose producing | NAD+ + D-Sorbitol -> D-Fructose + H+ + NADH | cytosol | 1.1.1.14, 1.1.1.15 | k141_56_2 | -

Subsystem: Fructose and mannose metabolism